Galactose metabolism in Bacteroides cellulosilyticus WH2
Subsystem of AGORA2 Bacteroides cellulosilyticus WH2, a genome-scale metabolic model of Bacteroides cellulosilyticus WH2, version 2.01. It holds 6 reactions and 52 genes.

reaction | equation | compartment | EC | gene rule | PMID
LACZ: b-galactosidase | H2O + Lactose => D-Galactose + D-glucose | cytosol | 3.2.1.23 | BWH2_RS0126510 or BWH2_RS0118985 or BWH2_RS0121945 or BWH2_RS0105015 or BWH2_RS0105920 or BWH2_RS0104065 or BWH2_RS0101340 or BWH2_RS0102760 or BWH2_RS0112585 or BWH2_RS0124920 or BWH2_RS0122425 or BWH2_RS0120365 or BWH2_RS0102585 or BWH2_RS0102905 or BWH2_RS0107940 or BWH2_RS0121235 or BWH2_RS0114990 or BWH2_RS0105780 or BWH2_RS0101150 or BWH2_RS0111975 or BWH2_RS0104080 or BWH2_RS0118480 or BWH2_RS0125150 or BWH2_RS0124870 or BWH2_RS0111845 or BWH2_RS0112180 or BWH2_RS0111970 or BWH2_RS0102735 or BWH2_RS0105030 or BWH2_RS0114915 or BWH2_RS0101060 or BWH2_RS0122010 or BWH2_RS0111980 or BWH2_RS0122460 or BWH2_RS0122755 or BWH2_RS0111800 or BWH2_RS0103455 or BWH2_RS0122995 or BWH2_RS0122760 or BWH2_RS0119110 or BWH2_RS0102015 or BWH2_RS0112540 or BWH2_RS0122765 or BWH2_RS0120370 or BWH2_RS0111835 | -
GALK: Galactokinase | ATP + D-Galactose => ADP + D-galactopyranose 1-phosphate + H+ | cytosol | 2.7.1.6 | BWH2_RS0120280 | -
UGLT: UDPglucose-Hexose-1-Phosphate Uridylyltransferase | D-galactopyranose 1-phosphate + UDPglucose <=> D-Glucose 1-phosphate + UDP-D-galactose(2-) | cytosol | 2.7.7.12 | - | -
GALU: UTP-Glucose-1-Phosphate Uridylyltransferase | D-Glucose 1-phosphate + H+ + UTP <=> Diphosphate + UDPglucose | cytosol | 2.7.7.9 | - | -
UDPG4E: UDPglucose 4-Epimerase | UDPglucose <=> UDP-D-galactose(2-) | cytosol | 5.1.3.2 | BWH2_RS0123535 or BWH2_RS0120025 or BWH2_RS0115940 or BWH2_RS0108845 or BWH2_RS0124190 or BWH2_RS0125305 | -
TGBPA: Tagatose-bisphosphate aldolase | D-Tagatose 1,6-biphosphate <=> Dihydroxyacetone phosphate + Glyceraldehyde 3-phosphate | cytosol | 4.1.2.40 | - | -

Genes: BWH2_RS0120280, BWH2_RS0126510, BWH2_RS0118985, BWH2_RS0121945, BWH2_RS0105015, BWH2_RS0105920, BWH2_RS0104065, BWH2_RS0101340, BWH2_RS0102760, BWH2_RS0112585, BWH2_RS0124920, BWH2_RS0122425, BWH2_RS0120365, BWH2_RS0102585, BWH2_RS0102905, BWH2_RS0107940, BWH2_RS0121235, BWH2_RS0114990, BWH2_RS0105780, BWH2_RS0101150, BWH2_RS0111975, BWH2_RS0104080, BWH2_RS0118480, BWH2_RS0125150, BWH2_RS0124870, BWH2_RS0111845, BWH2_RS0112180, BWH2_RS0111970, BWH2_RS0102735, BWH2_RS0105030, BWH2_RS0114915, BWH2_RS0101060, BWH2_RS0122010, BWH2_RS0111980, BWH2_RS0122460, BWH2_RS0122755, BWH2_RS0111800, BWH2_RS0103455, BWH2_RS0122995, BWH2_RS0122760, BWH2_RS0119110, BWH2_RS0102015, BWH2_RS0112540, BWH2_RS0122765, BWH2_RS0120370, BWH2_RS0111835, BWH2_RS0123535, BWH2_RS0120025, BWH2_RS0115940, BWH2_RS0108845, BWH2_RS0124190, BWH2_RS0125305